A KEGG organism pathway
Organism: Halopiger xanaduensis (Prokaryotes > Archaea > Methanobacteriota > Halopiger) (part 4 of 6)
Genes are placed on KEGG's reference pathway by orthology. The organism may not use every step.

## Reaction sequence 59
Step 2: 4-Aminobutanoate <=> Succinate semialdehyde. 4-Aminobutanoate + 2-Oxoglutarate <=> Succinate semialdehyde + L-Glutamate (R01648, EC 2.6.1.19). Catalysed by 4-aminobutyrate aminotransferase: Halxa_0602, Halxa_3117.
Step 3: Succinate semialdehyde <=> Succinate. Succinate semialdehyde + NAD+ + H2O <=> Succinate + NADH + H+ (R00713, EC 1.2.1.16). Catalysed by succinate-semialdehyde dehydrogenase / glutarate-semialdehyde dehydrogenase: Halxa_2658. Alternatively: Succinate semialdehyde + NADP+ + H2O <=> Succinate + NADPH + H+ (R00714, EC 1.2.1.16, 1.2.1.79). Catalysed by succinate-semialdehyde dehydrogenase / glutarate-semialdehyde dehydrogenase: Halxa_2658.

## Reaction sequence 60 (genes listed for only part of it)
Step 1: Tetrahydrofolate <=> 5,10-Methylenetetrahydrofolate. Reaction R00945 (Halxa_1395, Halxa_3127), as in step 1 of reaction sequence 44.
Step 2: 5,10-Methylenetetrahydrofolate <=> 5,10-Methenyltetrahydrofolate. 5,10-Methylenetetrahydrofolate + NADP+ <=> 5,10-Methenyltetrahydrofolate + NADPH (R01220, EC 1.5.1.5). Catalysed by methylenetetrahydrofolate dehydrogenase (NADP+) / methenyltetrahydrofolate cyclohydrolase: Halxa_3124.
Step 3: 5,10-Methenyltetrahydrofolate <=> 10-Formyltetrahydrofolate. 5,10-Methenyltetrahydrofolate + H2O <=> 10-Formyltetrahydrofolate + H+ (R01655, EC 3.5.4.9). Catalysed by methylenetetrahydrofolate dehydrogenase (NADP+) / methenyltetrahydrofolate cyclohydrolase: Halxa_3124.
Step 4: 10-Formyltetrahydrofolate <=> Tetrahydrofolate. Reaction R00943. No gene is listed for this step.

## Reaction sequence 61 (genes listed for only part of it)
Step 1: beta-D-Glucose 6-phosphate <=> D-Glucono-1,5-lactone 6-phosphate. beta-D-Glucose 6-phosphate + NAD+ <=> D-Glucono-1,5-lactone 6-phosphate + NADH + H+ (R10907, EC 1.1.1.388). Catalysed by NAD+ dependent glucose-6-phosphate dehydrogenase: Halxa_0384, Halxa_1805.
Step 2: D-Glucono-1,5-lactone 6-phosphate <=> 6-Phospho-D-gluconate. Reaction R02035. No gene is listed for this step.
Step 3: 6-Phospho-D-gluconate <=> D-Ribulose 5-phosphate. 6-Phospho-D-gluconate + NADP+ <=> D-Ribulose 5-phosphate + CO2 + NADPH + H+ (R01528, EC 1.1.1.44). Catalysed by 6-phosphogluconate dehydrogenase: Halxa_3563. Alternatively: 6-Phospho-D-gluconate + NAD+ <=> D-Ribulose 5-phosphate + CO2 + NADH + H+ (R10221, EC 1.1.1.343). Catalysed by 6-phosphogluconate dehydrogenase: Halxa_3563.

## Reaction sequence 62 (genes listed for only part of it)
Step 1: Pimeloyl-[acyl-carrier protein] <=> 8-Amino-7-oxononanoate. Pimeloyl-[acyl-carrier protein] + L-Alanine <=> 8-Amino-7-oxononanoate + Acyl-carrier protein + CO2 (R10124, EC 2.3.1.47). Catalysed by 8-amino-7-oxononanoate synthase: Halxa_0875.
Step 2: New starting compound: Pimeloyl-CoA <=> 8-Amino-7-oxononanoate. Pimeloyl-CoA + L-Alanine <=> 8-Amino-7-oxononanoate + CoA + CO2 (R03210, EC 2.3.1.47). Catalysed by 8-amino-7-oxononanoate synthase: Halxa_0875.
Step 3: 8-Amino-7-oxononanoate <=> 7,8-Diaminononanoate. Reaction R03231. No gene is listed for this step.
Step 4: 7,8-Diaminononanoate <=> Dethiobiotin. Reaction R03182. No gene is listed for this step.
Step 5: Dethiobiotin <=> Biotin. Dethiobiotin + Sulfur donor + 2 S-Adenosyl-L-methionine + 2 e- + 2 H+ <=> Biotin + 2 L-Methionine + 2 5'-Deoxyadenosine (R01078, EC 2.8.1.6). Catalysed by biotin synthase: Halxa_0876.

## Reaction sequence 63 (genes listed for only part of it)
Step 1: D-Fructose 6-phosphate <=> D-Glucosamine 6-phosphate. Reaction R00768 (Halxa_2371, Halxa_3082), as in step 1 of reaction sequence 24.
Step 2: D-Glucosamine 6-phosphate <=> D-Galactosamine 6-phosphate. Reaction R12220. No gene is listed for this step.
Step 3: D-Galactosamine 6-phosphate <=> alpha-D-Galactosamine 1-phosphate. Reaction R12221. No gene is listed for this step.
Step 4: alpha-D-Galactosamine 1-phosphate <=> N-Acetyl-alpha-D-galactosamine 1-phosphate. Acetyl-CoA + alpha-D-Galactosamine 1-phosphate <=> CoA + N-Acetyl-alpha-D-galactosamine 1-phosphate (R12242, EC 2.3.1.276). Catalysed by UDP-N-acetylglucosamine diphosphorylase / glucose-1-phosphate thymidylyltransferase / UDP-N-acetylgalactosamine diphosphorylase / glucosamine-1-phosphate N-acetyltransferase / galactosamine-1-phosphate N-acetyltransferase: Halxa_3081.
Step 5: N-Acetyl-alpha-D-galactosamine 1-phosphate <=> UDP-N-acetyl-D-galactosamine. UTP + N-Acetyl-alpha-D-galactosamine 1-phosphate <=> Diphosphate + UDP-N-acetyl-D-galactosamine (R10183, EC 2.7.7.83). Catalysed by UDP-N-acetylglucosamine diphosphorylase / glucose-1-phosphate thymidylyltransferase / UDP-N-acetylgalactosamine diphosphorylase / glucosamine-1-phosphate N-acetyltransferase / galactosamine-1-phosphate N-acetyltransferase: Halxa_3081.

## Reaction sequence 64 (genes listed for only part of it)
Step 1: 3-Phospho-D-glycerate <=> 3-Phosphonooxypyruvate. 3-Phospho-D-glycerate + NAD+ <=> 3-Phosphonooxypyruvate + NADH + H+ (R01513, EC 1.1.1.95). Catalysed by D-3-phosphoglycerate dehydrogenase / 2-oxoglutarate reductase: Halxa_1206.
Step 2: 3-Phosphonooxypyruvate <=> O-Phospho-L-serine. Reaction R04173. No gene is listed for this step.
Step 3: O-Phospho-L-serine <=> L-Serine. O-Phospho-L-serine + H2O <=> L-Serine + Orthophosphate (R00582, EC 3.1.3.3). Catalysed by phosphoserine phosphatase: Halxa_1204.

## Reaction sequence 65 (genes listed for only part of it)
Step 1: L-Arginine <=> Agmatine. L-Arginine <=> Agmatine + CO2 (R00566, EC 4.1.1.19). Catalysed by arginine decarboxylase: Halxa_1839.
Step 2: Agmatine <=> Putrescine. Agmatine + H2O <=> Putrescine + Urea (R01157, EC 3.5.3.11). Catalysed by agmatinase: Halxa_2141.
Step 3: New starting compound: S-Adenosyl-L-methionine <=> S-Adenosylmethioninamine. Reaction R00178. No gene is listed for this step.
Step 4: S-Adenosylmethioninamine + Putrescine <=> Spermidine. Reaction R01920. No gene is listed for this step.

## Reaction sequence 66 (genes listed for only part of it)
Step 1: Octanoyl-[acp] <=> [Lipoyl-carrier protein E2]-N6-octanoyl-L-lysine. Reaction R12427. No gene is listed for this step.
Step 2: [Lipoyl-carrier protein E2]-N6-octanoyl-L-lysine <=> Enzyme N6-(dihydrolipoyl)lysine. [Lipoyl-carrier protein E2]-N6-octanoyl-L-lysine + [Fe-S] cluster scaffold protein carrying a [4Fe-4S]2+ cluster + 2 S-Adenosyl-L-methionine + 2 Reduced [2Fe-2S] ferredoxin + 8 H+ <=> Enzyme N6-(dihydrolipoyl)lysine + [Fe-S] cluster scaffold protein + 2 Hydrogen sulfide + 4 Fe2+ + 2 L-Methionine + 2 5'-Deoxyadenosine + 2 Oxidized [2Fe-2S] ferredoxin (R12423, EC 2.8.1.8). Catalysed by lipoyl synthase: Halxa_1123.
Step 3: From the substrate of step 1: Octanoyl-[acp] <=> [Glycine cleavage system H]-N6-octanoyl-L-lysine. Reaction R12428. No gene is listed for this step.
Step 4: [Glycine cleavage system H]-N6-octanoyl-L-lysine <=> Dihydrolipoylprotein. [Glycine cleavage system H]-N6-octanoyl-L-lysine + [Fe-S] cluster scaffold protein carrying a [4Fe-4S]2+ cluster + 2 S-Adenosyl-L-methionine + 2 Reduced [2Fe-2S] ferredoxin + 8 H+ <=> Dihydrolipoylprotein + [Fe-S] cluster scaffold protein + 2 Hydrogen sulfide + 4 Fe2+ + 2 L-Methionine + 2 5'-Deoxyadenosine + 2 Oxidized [2Fe-2S] ferredoxin (R12424, EC 2.8.1.8). Catalysed by lipoyl synthase: Halxa_1123.

## Reaction sequence 67 (genes listed for only part of it)
Step 1: UDP-N-acetyl-alpha-D-glucosamine <=> UDP-N-acetyl-2-amino-2-deoxy-D-glucuronate. Reaction R00421. No gene is listed for this step.
Step 2: UDP-N-acetyl-2-amino-2-deoxy-D-glucuronate <=> UDP-N-acetyl-D-galactosaminuronic acid (R08706, EC 5.1.3.45). Catalysed by UDP-N-acetylglucosamine/UDP-N-acetyl-alpha-D-glucosaminouronate 4-epimerase: Halxa_2357.
Step 3: From the substrate of step 1: UDP-N-acetyl-alpha-D-glucosamine <=> UDP-N-acetyl-D-galactosamine (R00418, EC 5.1.3.7). Catalysed by UDP-N-acetylglucosamine/UDP-N-acetyl-alpha-D-glucosaminouronate 4-epimerase: Halxa_2357.
Step 4: UDP-N-acetyl-D-galactosamine <=> UDP-N-acetyl-D-galactosaminuronic acid. Reaction R06894. No gene is listed for this step.

## Reaction sequence 68 (genes listed for only part of it)
Step 1: Lycopene <=> gamma-Carotene (R05341, EC 5.5.1.19). Catalysed by lycopene beta-cyclase: Halxa_3250.
Step 2: gamma-Carotene <=> beta-Carotene (R03824, EC 5.5.1.19). Catalysed by lycopene beta-cyclase: Halxa_3250.
Step 3: beta-Carotene => beta-Cryptoxanthin. Reaction R07558. No gene is listed for this step.
Step 4: beta-Cryptoxanthin => Zeaxanthin. Reaction R07559. No gene is listed for this step.

## Further reactions
- Acetoacetyl-[acp] <=> (3R)-3-Hydroxybutanoyl-[acyl-carrier protein]. (3R)-3-Hydroxybutanoyl-[acyl-carrier protein] + NADP+ <=> Acetoacetyl-[acp] + NADPH + H+ (R04533, EC 1.1.1.100). Catalysed by 3-oxoacyl-[acyl-carrier protein] reductase: Halxa_1981, Halxa_2182, Halxa_2760, Halxa_3921.
- 3-Oxohexanoyl-[acp] <=> (3R)-3-Hydroxyhexanoyl-[acyl-carrier protein]. (3R)-3-Hydroxyhexanoyl-[acyl-carrier protein] + NADP+ <=> 3-Oxohexanoyl-[acp] + NADPH + H+ (R04953, EC 1.1.1.100). Catalysed by 3-oxoacyl-[acyl-carrier protein] reductase: Halxa_1981, Halxa_2182, Halxa_2760, Halxa_3921.
- 3-Oxooctanoyl-[acp] <=> (3R)-3-Hydroxyoctanoyl-[acyl-carrier protein]. (3R)-3-Hydroxyoctanoyl-[acyl-carrier protein] + NADP+ <=> 3-Oxooctanoyl-[acp] + NADPH + H+ (R04536, EC 1.1.1.100). Catalysed by 3-oxoacyl-[acyl-carrier protein] reductase: Halxa_1981, Halxa_2182, Halxa_2760, Halxa_3921.
- 3-Oxodecanoyl-[acp] <=> (3R)-3-Hydroxydecanoyl-[acyl-carrier protein]. (3R)-3-Hydroxydecanoyl-[acyl-carrier protein] + NADP+ <=> 3-Oxodecanoyl-[acp] + NADPH (R04534, EC 1.1.1.100). Catalysed by 3-oxoacyl-[acyl-carrier protein] reductase: Halxa_1981, Halxa_2182, Halxa_2760, Halxa_3921.
- 3-Oxododecanoyl-[acp] <=> (3R)-3-Hydroxydodecanoyl-[acyl-carrier protein]. (3R)-3-Hydroxydodecanoyl-[acyl-carrier protein] + NADP+ <=> 3-Oxododecanoyl-[acp] + NADPH + H+ (R04964, EC 1.1.1.100). Catalysed by 3-oxoacyl-[acyl-carrier protein] reductase: Halxa_1981, Halxa_2182, Halxa_2760, Halxa_3921.
- 3-Oxotetradecanoyl-[acp] <=> (3R)-3-Hydroxytetradecanoyl-[acyl-carrier protein]. (3R)-3-Hydroxytetradecanoyl-[acyl-carrier protein] + NADP+ <=> 3-Oxotetradecanoyl-[acp] + NADPH + H+ (R04566, EC 1.1.1.100). Catalysed by 3-oxoacyl-[acyl-carrier protein] reductase: Halxa_1981, Halxa_2182, Halxa_2760, Halxa_3921.
- 3-Oxohexadecanoyl-[acp] <=> (3R)-3-Hydroxypalmitoyl-[acyl-carrier protein]. (3R)-3-Hydroxypalmitoyl-[acyl-carrier protein] + NADP+ <=> 3-Oxohexadecanoyl-[acp] + NADPH + H+ (R04543, EC 1.1.1.100). Catalysed by 3-oxoacyl-[acyl-carrier protein] reductase: Halxa_1981, Halxa_2182, Halxa_2760, Halxa_3921.
- Acetyl-CoA <=> Malonyl-CoA. ATP + Acetyl-CoA + HCO3- <=> ADP + Orthophosphate + Malonyl-CoA (R00742, EC 6.4.1.2). Catalysed by acetyl-CoA/propionyl-CoA/long-chain acyl-CoA carboxylase, biotin carboxylase, biotin carboxyl carrier protein: Halxa_2696; acetyl-CoA/propionyl-CoA carboxylase carboxyl transferase subunit: Halxa_2693; acetyl-CoA/propionyl-CoA carboxylase, PccX subunit: Halxa_2694.
- trans,trans-Farnesyl diphosphate <=> Presqualene diphosphate. 2 trans,trans-Farnesyl diphosphate <=> Diphosphate + Presqualene diphosphate (R00702, EC 2.5.1.21). Catalysed by farnesyl-diphosphate farnesyltransferase: Halxa_2641.
- Presqualene diphosphate <=> Squalene. Presqualene diphosphate + NADPH + H+ <=> Diphosphate + Squalene + NADP+ (R02872, EC 2.5.1.21). Catalysed by farnesyl-diphosphate farnesyltransferase: Halxa_2641.
- Catechol <=> 2-Hydroxymuconate semialdehyde. Catechol + Oxygen <=> 2-Hydroxymuconate semialdehyde (R00816, EC 1.13.11.2). Catalysed by catechol 2,3-dioxygenase: Halxa_3901.
- 4-Methylcatechol <=> 2-Hydroxy-5-methyl-cis,cis-muconic semialdehyde. 4-Methylcatechol + Oxygen <=> 2-Hydroxy-5-methyl-cis,cis-muconic semialdehyde (R05295, EC 1.13.11.2). Catalysed by catechol 2,3-dioxygenase: Halxa_3901.
- 3-Oxo-OPC8-CoA <=> OPC6-CoA. OPC6-CoA + Acetyl-CoA <=> CoA + 3-Oxo-OPC8-CoA (R07891, EC 2.3.1.16). Catalysed by acetyl-CoA acyltransferase: Halxa_1757.
- 3-Oxo-OPC6-CoA <=> OPC4-CoA. OPC4-CoA + Acetyl-CoA <=> CoA + 3-Oxo-OPC6-CoA (R07895, EC 2.3.1.16). Catalysed by acetyl-CoA acyltransferase: Halxa_1757.
- 3-Oxo-OPC4-CoA <=> (+)-7-Isojasmonic acid CoA. (+)-7-Isojasmonic acid CoA + Acetyl-CoA <=> CoA + 3-Oxo-OPC4-CoA (R07899, EC 2.3.1.16). Catalysed by acetyl-CoA acyltransferase: Halxa_1757.
- (R)-3-Hydroxybutanoyl-CoA <=> Crotonoyl-CoA. (R)-3-Hydroxybutanoyl-CoA <=> Crotonoyl-CoA + H2O (R03027, EC 4.2.1.55). Catalysed by 3-hydroxybutyryl-CoA dehydratase: Halxa_2765.
- (2S)-Ethylmalonyl-CoA <=> (2R)-Ethylmalonyl-CoA (R09979, EC 5.1.99.1). Catalysed by methylmalonyl-CoA/ethylmalonyl-CoA epimerase: Halxa_4230.
- D-Erythrose 4-phosphate + Glycerone phosphate <=> Sedoheptulose 1,7-bisphosphate. Sedoheptulose 1,7-bisphosphate <=> Glycerone phosphate + D-Erythrose 4-phosphate (R01829, EC 4.1.2.13). Catalysed by fructose-bisphosphate aldolase, class I: Halxa_2647.
- 7,8-Dihydroneopterin 3'-triphosphate <=> 7,8-Dihydroneopterin. 7,8-Dihydroneopterin 3'-triphosphate + 3 H2O <=> 7,8-Dihydroneopterin + 3 Orthophosphate (R04620, EC 3.1.3.1). Catalysed by alkaline phosphatase: Halxa_1473.
- 7,8-Dihydroneopterin <=> 6-(Hydroxymethyl)-7,8-dihydropterin. 7,8-Dihydroneopterin <=> Glycolaldehyde + 6-(Hydroxymethyl)-7,8-dihydropterin (R03504, EC 4.1.2.25). Catalysed by dihydroneopterin aldolase: Halxa_1804.
- 6-(Hydroxymethyl)-7,8-dihydropterin <=> 6-Hydroxymethyl-7,8-dihydropterin diphosphate. ATP + 6-(Hydroxymethyl)-7,8-dihydropterin <=> AMP + 6-Hydroxymethyl-7,8-dihydropterin diphosphate (R03503, EC 2.7.6.3). Catalysed by 2-amino-4-hydroxy-6-hydroxymethyldihydropteridine diphosphokinase: Halxa_3359.
- 6-(Hydroxymethyl)-7,8-dihydropterin <=> Dihydropteroate. 6-(Hydroxymethyl)-7,8-dihydropterin + 4-Aminobenzoate <=> Dihydropteroate + H2O (R03066, EC 2.5.1.15). Catalysed by dihydropteroate synthase: Halxa_3358; dihydrofolate synthase / dihydropteroate synthase: Halxa_2625.
- 6-Hydroxymethyl-7,8-dihydropterin diphosphate <=> Dihydropteroate. 6-Hydroxymethyl-7,8-dihydropterin diphosphate + 4-Aminobenzoate <=> Diphosphate + Dihydropteroate (R03067, EC 2.5.1.15). Catalysed by dihydropteroate synthase: Halxa_3358; dihydrofolate synthase / dihydropteroate synthase: Halxa_2625.
- Dihydropteroate <=> Dihydrofolate. ATP + Dihydropteroate + L-Glutamate <=> ADP + Orthophosphate + Dihydrofolate (R02237, EC 6.3.2.12). Catalysed by dihydrofolate synthase / dihydropteroate synthase: Halxa_2625.
- Dihydrofolate <=> Tetrahydrofolate. Tetrahydrofolate + NAD+ <=> Dihydrofolate + NADH + H+ (R00936, EC 1.5.1.3). Catalysed by dihydrofolate reductase: Halxa_3107.
- Dihydrofolate <=> Tetrahydrofolate. Tetrahydrofolate + NADP+ <=> Dihydrofolate + NADPH + H+ (R00939, EC 1.5.1.3). Catalysed by dihydrofolate reductase: Halxa_3107.
- 5'-Methylthioadenosine <=> S-Methyl-5-thio-D-ribose 1-phosphate. 5'-Methylthioadenosine + Orthophosphate <=> Adenine + S-Methyl-5-thio-D-ribose 1-phosphate (R01402, EC 2.4.2.28). Catalysed by 5'-methylthioadenosine phosphorylase: Halxa_3891.
- Geranylgeranyl diphosphate <=> Prephytoene diphosphate. 2 Geranylgeranyl diphosphate <=> Diphosphate + Prephytoene diphosphate (R02065, EC 2.5.1.32). Catalysed by 15-cis-phytoene synthase: Halxa_2218.
- Prephytoene diphosphate <=> 15-cis-Phytoene. Prephytoene diphosphate <=> Diphosphate + 15-cis-Phytoene (R04218, EC 2.5.1.32). Catalysed by 15-cis-phytoene synthase: Halxa_2218.
- 5-Oxopentanoate <=> Glutarate. 5-Oxopentanoate + NAD+ + H2O <=> Glutarate + NADH + H+ (R02401, EC 1.2.1.20). Catalysed by succinate-semialdehyde dehydrogenase / glutarate-semialdehyde dehydrogenase: Halxa_2658.
- Glutaryl-CoA <=> Crotonoyl-CoA. Glutaryl-CoA + Electron-transferring flavoprotein <=> Crotonoyl-CoA + Reduced electron-transferring flavoprotein + CO2 (R02488, EC 1.3.8.6). Catalysed by glutaryl-CoA dehydrogenase: Halxa_1879.
- alpha-D-Glucose 6-phosphate <=> beta-D-Glucose 6-phosphate (R02739, EC 5.3.1.9). Catalysed by glucose-6-phosphate isomerase: Halxa_3624.
- 2-Phosphoglycolate <=> Glycolate. 2-Phosphoglycolate + H2O <=> Glycolate + Orthophosphate (R01334, EC 3.1.3.18). Catalysed by phosphoglycolate phosphatase: Halxa_0792, Halxa_2128; phosphoglycolate phosphatase: Halxa_2295.
- Glyoxylate + L-Glutamate <=> 2-Oxoglutarate + Glycine. Glycine + 2-Oxoglutarate <=> Glyoxylate + L-Glutamate (R00372, EC 2.6.1.44). Catalysed by alanine-glyoxylate transaminase / serine-glyoxylate transaminase / serine-pyruvate transaminase: Halxa_3380.
- Glyoxylate <=> Glycine. L-Alanine + Glyoxylate <=> Pyruvate + Glycine (R00369, EC 2.6.1.44). Catalysed by alanine-glyoxylate transaminase / serine-glyoxylate transaminase / serine-pyruvate transaminase: Halxa_3380.
- 3-Ketoglutaryl-[acp] methyl ester <=> 3-Hydroxyglutaryl-[acp] methyl ester. 3-Ketoglutaryl-[acp] methyl ester + NADPH + H+ <=> 3-Hydroxyglutaryl-[acp] methyl ester + NADP+ (R10116, EC 1.1.1.100). Catalysed by 3-oxoacyl-[acyl-carrier protein] reductase: Halxa_1981, Halxa_2182, Halxa_2760, Halxa_3921.
- 3-Ketopimeloyl-[acp] methyl ester <=> 3-Hydroxypimeloyl-[acp] methyl ester. 3-Ketopimeloyl-[acp] methyl ester + NADPH + H+ <=> 3-Hydroxypimeloyl-[acp] methyl ester + NADP+ (R10120, EC 1.1.1.100). Catalysed by 3-oxoacyl-[acyl-carrier protein] reductase: Halxa_1981, Halxa_2182, Halxa_2760, Halxa_3921.
- Adenylyl-[sulfur-carrier protein] <=> Thiocarboxy-[sulfur-carrier protein]. [Enzyme]-S-sulfanylcysteine + Adenylyl-[sulfur-carrier protein] + Reduced acceptor <=> AMP + Thiocarboxy-[sulfur-carrier protein] + [Enzyme]-cysteine + Acceptor (R07461, EC 2.8.1.4). Catalysed by tRNA uracil 4-sulfurtransferase: Halxa_3187.
- UDP-glucose <=> UDP-glucuronate. UDP-glucose + H2O + 2 NAD+ <=> UDP-glucuronate + 2 NADH + 2 H+ (R00286, EC 1.1.1.22). Catalysed by UDPglucose 6-dehydrogenase: Halxa_2380.
- Xylitol <=> D-Xylulose. Xylitol + NAD+ <=> D-Xylulose + NADH + H+ (R01896, EC 1.1.1.14). Catalysed by L-iditol 2-dehydrogenase: Halxa_0455, Halxa_0506.
- (GlcA)2 (GlcN)1 (GlcNAc)1 (S)3 <=> (GlcA)2 (GlcN)1 (GlcNAc)1 (S)2. G13036 + H2O <=> G13037 + Sulfate (R07814, EC 3.10.1.1). Catalysed by N-sulfoglucosamine sulfohydrolase: Halxa_0118, Halxa_3576.
- (3S)-3-Hydroxyadipyl-CoA <=> 3-Oxoadipyl-CoA. (3S)-3-Hydroxyadipyl-CoA + NAD+ <=> 3-Oxoadipyl-CoA + NADH + H+ (R06941, EC 1.1.1.157). Catalysed by 3-hydroxybutyryl-CoA dehydrogenase: Halxa_2644.
- 3-Oxoadipyl-CoA <=> Succinyl-CoA. Succinyl-CoA + Acetyl-CoA <=> CoA + 3-Oxoadipyl-CoA (R00829, EC 2.3.1.16). Catalysed by acetyl-CoA acyltransferase: Halxa_1757.
- L-Leucine <=> 4-Methyl-2-oxopentanoate. L-Leucine + 2-Oxoglutarate <=> 4-Methyl-2-oxopentanoate + L-Glutamate (R01090, EC 2.6.1.42). Catalysed by branched-chain amino acid aminotransferase: Halxa_2280, Halxa_3973.
- 3-Methylbutanoyl-CoA <=> 3-Methylcrotonyl-CoA. 3-Methylbutanoyl-CoA + FAD <=> 3-Methylcrotonyl-CoA + FADH2 (R04095, EC 1.3.8.7). Catalysed by acyl-CoA dehydrogenase: Halxa_2592.
- D-Mannose 6-phosphate <=> D-Mannose 1-phosphate (R01818, EC 5.4.2.8). Catalysed by phosphomannomutase / phosphoglucomutase: Halxa_1213.
- Oxaloacetate <=> L-Aspartate. L-Aspartate + 2-Oxoglutarate <=> Oxaloacetate + L-Glutamate (R00355, EC 2.6.1.1). Catalysed by aspartate aminotransferase: Halxa_2643, Halxa_3831, Halxa_4235.
- 5-Formyl-5,6,7,8-tetrahydromethanopterin <=> 5,10-Methenyltetrahydromethanopterin. 5,10-Methenyltetrahydromethanopterin + H2O <=> 5-Formyl-5,6,7,8-tetrahydromethanopterin + H+ (R03464, EC 3.5.4.27). Catalysed by methenyltetrahydromethanopterin cyclohydrolase: Halxa_1038.
- 5,10-Methylenetetrahydromethanopterin <=> 5-Methyl-5,6,7,8-tetrahydromethanopterin. 5,10-Methylenetetrahydromethanopterin + Reduced coenzyme F420 <=> 5-Methyl-5,6,7,8-tetrahydromethanopterin + Coenzyme F420 (R04464, EC 1.5.98.2). Catalysed by 5,10-methylenetetrahydromethanopterin reductase: Halxa_3407.
- Coenzyme M 7-mercaptoheptanoylthreonine-phosphate heterodisulfide <=> Coenzyme B + Coenzyme M. Coenzyme B + Coenzyme M + 2 Reduced ferredoxin + 2 CO2 + 2 H+ <=> Coenzyme M 7-mercaptoheptanoylthreonine-phosphate heterodisulfide + 2 Oxidized ferredoxin + 2 Formate (R11944, EC 1.8.98.6). Catalysed by formate dehydrogenase (coenzyme F420) alpha subunit: Halxa_0835.
- N-Acetyl-L-citrulline <=> L-Citrulline. N-Acetyl-L-citrulline + H2O <=> Acetate + L-Citrulline (R09107, EC 3.5.1.16). Catalysed by acetylornithine deacetylase: Halxa_3448.
- Indoleglycerol phosphate <=> Indole. Indoleglycerol phosphate <=> Indole + D-Glyceraldehyde 3-phosphate (R02340, EC 4.2.1.20). Catalysed by tryptophan synthase alpha chain: Halxa_4014; tryptophan synthase beta chain: Halxa_3729, Halxa_4015.
- 7,8-Dihydroneopterin 3'-triphosphate <=> 6-Carboxy-5,6,7,8-tetrahydropterin. 7,8-Dihydroneopterin 3'-triphosphate + H2O <=> 6-Carboxy-5,6,7,8-tetrahydropterin + Acetaldehyde + Triphosphate (R09959, EC 4.1.2.50). Catalysed by 6-pyruvoyltetrahydropterin/6-carboxytetrahydropterin synthase: Halxa_2679.
- 6-Carboxy-5,6,7,8-tetrahydropterin <=> 7-Carboxy-7-carbaguanine. 6-Carboxy-5,6,7,8-tetrahydropterin <=> 7-Carboxy-7-carbaguanine + Ammonia (R10002, EC 4.3.99.3). Catalysed by 7-carboxy-7-deazaguanine synthase: Halxa_2680.
- 7-Carboxy-7-carbaguanine <=> 7-Cyano-7-carbaguanine. 2 ATP + Ammonia + 7-Carboxy-7-carbaguanine <=> 2 AMP + 2 Diphosphate + 7-Cyano-7-carbaguanine (R09978, EC 6.3.4.20). Catalysed by 7-cyano-7-deazaguanine synthase: Halxa_2681.
- Acetate <=> Acetyl-CoA. ATP + Acetate + CoA <=> AMP + Diphosphate + Acetyl-CoA (R00235, EC 6.2.1.1). Catalysed by acetyl-CoA synthetase: Halxa_2526, Halxa_2528, Halxa_3850, Halxa_3885.
- IMP <=> Inosine. IMP + H2O <=> Inosine + Orthophosphate (R01126, EC 3.1.3.5). Catalysed by 5'/3'-nucleotidase: Halxa_2840; 5'-nucleotidase / UDP-sugar diphosphatase: Halxa_1602, Halxa_1916.
- AMP <=> Adenosine. AMP + H2O <=> Adenosine + Orthophosphate (R00183, EC 3.1.3.5). Catalysed by 5'/3'-nucleotidase: Halxa_2840; 5'-nucleotidase / UDP-sugar diphosphatase: Halxa_1602, Halxa_1916.
- Thiamin monophosphate <=> Thiamine. Thiamin monophosphate + H2O <=> Thiamine + Orthophosphate (R02135, EC 3.1.3.1). Catalysed by alkaline phosphatase: Halxa_1473.
- 2-trans,6-trans-Farnesal <=> Farnesoic acid. 2-trans,6-trans-Farnesal + NAD+ + H2O <=> Farnesoic acid + NADH + H+ (R08146, EC 1.2.1.3). Catalysed by aldehyde dehydrogenase (NAD+): Halxa_0551, Halxa_2013, Halxa_2169, Halxa_2669.
- (S)-Allantoin <=> Allantoate. (S)-Allantoin + H2O <=> Allantoate (R02425, EC 3.5.2.5). Catalysed by allantoinase: Halxa_3033.
- L-Threonine <=> 2-Oxobutanoate. L-Threonine <=> 2-Oxobutanoate + Ammonia (R00996, EC 4.3.1.19). Catalysed by threonine dehydratase: Halxa_0599, Halxa_1397, Halxa_1978.
- L-Homocysteine <=> L-Cystathionine. O-Acetyl-L-serine + L-Homocysteine <=> L-Cystathionine + Acetate (R10305, EC 2.5.1.134). Catalysed by cystathionine beta-synthase (O-acetyl-L-serine): Halxa_2901.
- L-Cystathionine <=> L-Cysteine. L-Cystathionine + H2O <=> L-Cysteine + Ammonia + 2-Oxobutanoate (R01001, EC 4.4.1.1). Catalysed by cystathionine gamma-lyase: Halxa_0671, Halxa_4076.
- 7,8-Dihydroneopterin 3'-triphosphate <=> 6-Pyruvoyltetrahydropterin. 7,8-Dihydroneopterin 3'-triphosphate <=> 6-Pyruvoyltetrahydropterin + Triphosphate (R04286, EC 4.2.3.12). Catalysed by 6-pyruvoyltetrahydropterin/6-carboxytetrahydropterin synthase: Halxa_2679.
- L-Tyrosine <=> Tyramine. L-Tyrosine <=> Tyramine + CO2 (R00736, EC 4.1.1.25). Catalysed by tyrosine decarboxylase / aspartate 1-decarboxylase: Halxa_3903.
- Ammonia <=> L-Glutamine. ATP + L-Glutamate + Ammonia <=> ADP + Orthophosphate + L-Glutamine (R00253, EC 6.3.1.2). Catalysed by glutamine synthetase: Halxa_2030, Halxa_2966.
- Very-long-chain acyl-CoA <=> Very-long-chain alpha-carboxyacyl-CoA. ATP + Very-long-chain acyl-CoA + HCO3- <=> ADP + Orthophosphate + Very-long-chain alpha-carboxyacyl-CoA (R13256, EC 6.4.1.-). Catalysed by acetyl-CoA/propionyl-CoA/long-chain acyl-CoA carboxylase, biotin carboxylase, biotin carboxyl carrier protein: Halxa_2696.
- (2R)-3-Sulfolactate <=> 3-Sulfopyruvate. (2R)-3-Sulfolactate + NAD+ <=> 3-Sulfopyruvate + NADH + H+ (R07136, EC 1.1.1.37). Catalysed by malate dehydrogenase: Halxa_1475.
- N-Acetylornithine <=> L-Ornithine. N-Acetylornithine + H2O <=> Acetate + L-Ornithine (R00669, EC 3.5.1.16). Catalysed by acetylornithine deacetylase: Halxa_3448.
- L-Arginine <=> L-Ornithine + Urea. L-Arginine + H2O <=> L-Ornithine + Urea (R00551, EC 3.5.3.1). Catalysed by arginase: Halxa_0924.
- D-Glyceraldehyde <=> D-Glycerate. D-Glyceraldehyde + H2O + Oxidized ferredoxin <=> D-Glycerate + H+ + Reduced ferredoxin (R08571, EC 1.2.7.5). Catalysed by aldehyde:ferredoxin oxidoreductase: Halxa_0608, Halxa_1711, Halxa_3743, Halxa_4222.
- L-Aspartate 4-semialdehyde <=> L-2,4-Diaminobutanoate. L-Glutamate + L-Aspartate 4-semialdehyde <=> 2-Oxoglutarate + L-2,4-Diaminobutanoate (R06977, EC 2.6.1.76). Catalysed by diaminobutyrate-2-oxoglutarate transaminase: Halxa_0607.
- D-Glucuronate <=> D-Fructuronate (R01482, EC 5.3.1.12). Catalysed by glucuronate isomerase: Halxa_3777.
- D-Mannonate <=> 2-Dehydro-3-deoxy-D-gluconate. D-Mannonate <=> 2-Dehydro-3-deoxy-D-gluconate + H2O (R05606, EC 4.2.1.8). Catalysed by mannonate dehydratase: Halxa_0439, Halxa_1186.
- L-Aspartate <=> beta-Alanine. L-Aspartate <=> beta-Alanine + CO2 (R00489, EC 4.1.1.11). Catalysed by tyrosine decarboxylase / aspartate 1-decarboxylase: Halxa_3903.
- D-Galacturonate <=> D-Tagaturonate (R01983, EC 5.3.1.12). Catalysed by glucuronate isomerase: Halxa_3777.
- UDP-glucose <=> Amylose. UDP-glucose + Amylose <=> UDP + Amylose (R00292, EC 2.4.1.11). Catalysed by glycogen synthase: Halxa_0340.
- 3-Aminopropanal <=> beta-Alanine. 3-Aminopropanal + NAD+ + H2O <=> beta-Alanine + NADH + H+ (R00904, EC 1.2.1.3). Catalysed by aldehyde dehydrogenase (NAD+): Halxa_0551, Halxa_2013, Halxa_2169, Halxa_2669.
- D-Glucose 1-phosphate <=> dTDP-glucose. dTTP + D-Glucose 1-phosphate <=> Diphosphate + dTDP-glucose (R02328, EC 2.7.7.24). Catalysed by glucose-1-phosphate thymidylyltransferase: Halxa_0119, Halxa_0348, Halxa_2349, Halxa_2372, Halxa_2374, Halxa_3979; UDP-N-acetylglucosamine diphosphorylase / glucose-1-phosphate thymidylyltransferase / UDP-N-acetylgalactosamine diphosphorylase / glucosamine-1-phosphate N-acetyltransferase / galactosamine-1-phosphate N-acetyltransferase: Halxa_3081.
- L-Glutamate + L-Cysteine <=> gamma-L-Glutamyl-L-cysteine. ATP + L-Glutamate + L-Cysteine <=> ADP + Orthophosphate + gamma-L-Glutamyl-L-cysteine (R00894, EC 6.3.2.2). Catalysed by glutamate---cysteine ligase / carboxylate-amine ligase: Halxa_0913.
- 1D-myo-Inositol 3-phosphate <=> myo-Inositol. 1D-myo-Inositol 3-phosphate + H2O <=> myo-Inositol + Orthophosphate (R01187, EC 3.1.3.25). Catalysed by myo-inositol-1(or 4)-monophosphatase: Halxa_0471, Halxa_0472, Halxa_0900.
- N4-Acetylaminobutanal <=> 4-Acetamidobutanoate. N4-Acetylaminobutanal + NAD+ + H2O <=> 4-Acetamidobutanoate + NADH + H+ (R05050, EC 1.2.1.3). Catalysed by aldehyde dehydrogenase (NAD+): Halxa_0551, Halxa_2013, Halxa_2169, Halxa_2669.
- (S)-Malate <=> Pyruvate + CO2. (S)-Malate + NADP+ <=> Pyruvate + CO2 + NADPH + H+ (R00216, EC 1.1.1.40). Catalysed by malate dehydrogenase (oxaloacetate-decarboxylating)(NADP+): Halxa_2176, Halxa_4297.
- 3'-Phosphoadenylyl sulfate <=> Sulfite. Thioredoxin + 3'-Phosphoadenylyl sulfate <=> Thioredoxin disulfide + Sulfite + Adenosine 3',5'-bisphosphate (R02021, EC 1.8.4.8). Catalysed by phosphoadenosine phosphosulfate reductase: Halxa_0343, Halxa_0888.
- UDP-alpha-D-galactose <=> UDP-glucose. UDP-glucose <=> UDP-alpha-D-galactose (R00291, EC 5.1.3.2). Catalysed by UDP-glucose 4-epimerase: Halxa_0351, Halxa_0352, Halxa_2043, Halxa_2332, Halxa_2368, Halxa_2379, Halxa_3034.
- 2,5-Dioxopentanoate <=> 2-Oxoglutarate. 2,5-Dioxopentanoate + NADP+ + H2O <=> 2-Oxoglutarate + NADPH + H+ (R00264, EC 1.2.1.26, 1.2.1.3). Catalysed by aldehyde dehydrogenase (NAD+): Halxa_0551, Halxa_2013, Halxa_2169, Halxa_2669; 2,5-dioxopentanoate dehydrogenase: Halxa_3764, Halxa_3792.
- L-Proline <=> (S)-1-Pyrroline-5-carboxylate. L-Proline + Quinone <=> (S)-1-Pyrroline-5-carboxylate + Hydroquinone (R01253, EC 1.5.5.2). Catalysed by proline dehydrogenase: Halxa_0553, Halxa_2277.
- GMP <=> Guanosine. GMP + H2O <=> Guanosine + Orthophosphate (R01227, EC 3.1.3.5). Catalysed by 5'/3'-nucleotidase: Halxa_2840; 5'-nucleotidase / UDP-sugar diphosphatase: Halxa_1602, Halxa_1916.
- Ectoine <=> N(alpha)-Acetyl-L-2,4-diaminobutyrate. Ectoine + H2O <=> N(alpha)-Acetyl-L-2,4-diaminobutyrate (R09800, EC 3.5.4.44). Catalysed by ectoine hydrolase: Halxa_0592.
- alpha-D-Glucose 6-phosphate <=> D-Glucose 1-phosphate. D-Glucose 1-phosphate <=> alpha-D-Glucose 6-phosphate (R00959, EC 5.4.2.2). Catalysed by phosphomannomutase / phosphoglucomutase: Halxa_1213.
- Pectin <=> Pectate. Pectin + n H2O <=> n Methanol + Pectate (R02362, EC 3.1.1.11). Catalysed by pectinesterase: Halxa_2156.
- Digalacturonate <=> D-Galacturonate. Digalacturonate + H2O <=> 2 D-Galacturonate (R07413, EC 3.2.1.67). Catalysed by galacturan 1,4-alpha-galacturonidase: Halxa_0450, Halxa_3781.
- Phosphatidylserine <=> Phosphatidylethanolamine. Phosphatidylserine <=> Phosphatidylethanolamine + CO2 (R02055, EC 4.1.1.65). Catalysed by phosphatidylserine decarboxylase: Halxa_2977.
- Fe-coproporphyrin III <=> Heme. Fe-coproporphyrin III + 2 S-Adenosyl-L-methionine <=> Heme + 2 CO2 + 2 5'-Deoxyadenosine + 2 L-Methionine (R12002, EC 1.3.98.6). Catalysed by AdoMet-dependent heme synthase: Halxa_2697.
- Dihydrolipoylprotein <=> Enzyme N6-(dihydrolipoyl)lysine. Dihydrolipoylprotein + Lipoyl-carrier protein E2 <=> Glycine cleavage system H + Enzyme N6-(dihydrolipoyl)lysine (R12432, EC 2.3.1.204). Catalysed by lipoyl-[GcvH]:protein N-lipoyltransferase: Halxa_1760.

Name of this pathway: Metabolic pathways - Halopiger xanaduensis
KEGG pathway hxa01100
